A KEGG organism pathway
Organism: Thermoanaerobacterium thermosaccharolyticum M0795 (Prokaryotes > Bacteria > Clostridia > Thermoanaerobacterium)
The steps and any description are KEGG's general ones. This genome's genes are matched to them by orthology.

## Reactions
* Phosphatidate => CDP-diacylglycerol. CTP + Phosphatidate <=> Diphosphate + CDP-diacylglycerol (R01799, EC 2.7.7.41). Catalysed by phosphatidate cytidylyltransferase: Thethe_01384.
* 1,2-Diacyl-sn-glycerol => Phosphatidate. ATP + 1,2-Diacyl-sn-glycerol <=> ADP + Phosphatidate (R02240, EC 2.7.1.107). Catalysed by diacylglycerol kinase (ATP): Thethe_01150.
* sn-Glycero-3-phosphocholine => sn-Glycerol 3-phosphate + Choline. sn-Glycero-3-phosphocholine + H2O <=> Choline + sn-Glycerol 3-phosphate (R01030, EC 3.1.4.46). Catalysed by glycerophosphoryl diester phosphodiesterase: Thethe_01656.
* sn-Glycerol 3-phosphate <=> Glycerone phosphate. sn-Glycerol 3-phosphate + NAD+ <=> Glycerone phosphate + NADH + H+ (R00842, EC 1.1.1.94). Catalysed by glycerol-3-phosphate dehydrogenase (NAD(P)+): Thethe_01750.
* 1-Acyl-sn-glycerol 3-phosphate => Phosphatidate. Phosphatidate + CoA <=> 1-Acyl-sn-glycerol 3-phosphate + Acyl-CoA (R02241, EC 2.3.1.51). Catalysed by 1-acyl-sn-glycerol-3-phosphate acyltransferase: Thethe_02106, Thethe_01326, Thethe_00488.
* Glycerone phosphate => sn-Glycerol 1-phosphate. sn-Glycerol 1-phosphate + NAD+ <=> Glycerone phosphate + NADH + H+ (R05679, EC 1.1.1.261). Catalysed by glycerol-1-phosphate dehydrogenase [NAD(P)+]: Thethe_00665.
* Glycerone phosphate => sn-Glycerol 1-phosphate. sn-Glycerol 1-phosphate + NADP+ <=> Glycerone phosphate + NADPH + H+ (R05680, EC 1.1.1.261). Catalysed by glycerol-1-phosphate dehydrogenase [NAD(P)+]: Thethe_00665.
* sn-Glycerol 3-phosphate <=> Glycerone phosphate. sn-Glycerol 3-phosphate + NADP+ <=> Glycerone phosphate + NADPH + H+ (R00844, EC 1.1.1.94). Catalysed by glycerol-3-phosphate dehydrogenase (NAD(P)+): Thethe_01750.
* sn-Glycerol 3-phosphate <=> Glycerone phosphate. sn-Glycerol 3-phosphate + FAD <=> Glycerone phosphate + FADH2 (R00848, EC 1.1.5.3). Catalysed by glycerol-3-phosphate dehydrogenase: Thethe_00584.
* sn-Glycerol 3-phosphate => 1-Acyl-sn-glycerol 3-phosphate. Acyl phosphate + sn-Glycerol 3-phosphate <=> 1-Acyl-sn-glycerol 3-phosphate + Orthophosphate (R12241, EC 2.3.1.275). Catalysed by acyl phosphate:glycerol-3-phosphate acyltransferase: Thethe_01751, Thethe_00578.
* sn-Glycero-3-phosphoethanolamine => Ethanolamine + sn-Glycerol 3-phosphate. sn-Glycero-3-phosphoethanolamine + H2O <=> Ethanolamine + sn-Glycerol 3-phosphate (R01470, EC 3.1.4.46). Catalysed by glycerophosphoryl diester phosphodiesterase: Thethe_01656.
* CDP-diacylglycerol => Phosphatidylglycerophosphate. CDP-diacylglycerol + sn-Glycerol 3-phosphate <=> CMP + Phosphatidylglycerophosphate (R01801, EC 2.7.8.5). Catalysed by CDP-diacylglycerol---glycerol-3-phosphate 3-phosphatidyltransferase: Thethe_01358.
* CDP-diacylglycerol + Phosphatidylglycerol => Cardiolipin. Phosphatidylglycerol + CDP-diacylglycerol <=> Cardiolipin + CMP (R02030, EC 2.7.8.41). Catalysed by cardiolipin synthase (CMP-forming): Thethe_00990.

This pathway is Glycerophospholipid metabolism - Thermoanaerobacterium thermosaccharolyticum M0795.
KEGG pathway tto00564
Class: Metabolism > Lipid metabolism
